One subsystem of S94_minglc_871_04-11-2021 (andreas-wagner-uzh/community-assembly-2022), a genome-scale metabolic model of an organism or community that the file does not name: 3 reactions.
The model file names no subsystems; reactions are grouped by the subsystem or pathway that their identifiers have in BiGG, VMH, KEGG or MetaCyc, so a group may be only a fragment of its pathway.

- CTP + Riboflavin => fmn + cdp in the cytosol. CTP:riboflavin 5'-phosphotransferase, no gene assigned.
- 3 H2O + GTP => PPi + for + 25drapp in the cytosol. GTP 7,8-8,9-dihydrolase (pyrophosphate-forming), no gene assigned.
- H2O + 25drapp => NH3 + 5apru in the cytosol. 2,5-Diamino-6-hydroxy-4-(5-phosphoribosylamino)-pyrimidine, no gene assigned.

Subsystem: Riboflavin metabolism